Cardiolipin Biosynthesis CL(i-12:0/i-22:0/i-12:0/i-22:0) (SMP0054417, PW055325)

Organism: Homo sapiens
Category: Disease

Description
Cardiolipin (CL) is an important component of the inner mitochondrial membrane where it constitutes about 20% of the total lipid composition. It is essential for the optimal function of numerous enzymes that are involved in mitochondrial energy metabolism. (Wikipedia) Cardiolipin biosynthesis occurs mainly in the mitochondria, but there also exists an alternative synthesis route for CDP-diacylglycerol that takes place in the endoplasmic reticulum. This second route may supplement this pathway. All membrane-localized enzymes are coloured dark green in the image. First, dihydroxyacetone phosphate (or glycerone phosphate) from glycolysis is used by the cytosolic enzyme glycerol-3-phosphate dehydrogenase [NAD(+)] to synthesize sn-glycerol 3-phosphate. Second, the mitochondrial outer membrane enzyme glycerol-3-phosphate acyltransferase esterifies an acyl-group to the sn-1 position of sn-glycerol 3-phosphate to form 1-acyl-sn-glycerol 3-phosphate (lysophosphatidic acid or LPA). Third, the enzyme 1-acyl-sn-glycerol-3-phosphate acyltransferase converts LPA into phosphatidic acid (PA or 1,2-diacyl-sn-glycerol 3-phosphate) by esterifying an acyl-group to the sn-2 position of the glycerol backbone. PA is then transferred to the inner mitochondrial membrane to continue cardiolipin synthesis. Fourth, magnesium-dependent phosphatidate cytidylyltransferase catalyzes the conversion of PA into CDP-diacylglycerol. Fifth, CDP-diacylglycerol--glycerol-3-phosphate 3-phosphatidyltransferase synthesizes phosphatidylglycerophosphate (PGP). Sixth, phosphatidylglycerophosphatase and protein-tyrosine phosphatase dephosphorylates PGP to form phosphatidylglycerol (PG). Last, cardiolipin synthase catalyzes the synthesis of cardiolipin by transferring a phosphatidyl group from a second CDP-diacylglycerol to PG. It requires a divalent metal cation cofactor. Newly synthesized cardiolipins undergo remodeling, a process carried out by the enzyme tafazzin. A mutated tafazzin gene disrupts this post-synthetic remodeling and causes Barth syndrome (BTHS), an X-linked human disease (PMID: 16973164). BTHS patients seem to lack acyl specificity and consequently, many potential cardiolipin species can exist (PMID: 16226238).

Steps
1. NADH + Dihydroxyacetone phosphate + Hydrogen Ion => NAD + Glycerol 3-phosphate; catalyst: Glycerol-3-phosphate dehydrogenase [NAD(+)], cytoplasmic (GPD1)
2. Isododecanoyl-CoA + Glycerol 3-phosphate => Coenzyme A + LPA(i-12:0/0:0); catalyst: Glycerol-3-phosphate acyltransferase 1, mitochondrial (GPAM)
3. LPA(i-12:0/0:0) + Isodocosanoyl-CoA => Coenzyme A + PA(i-12:0/i-22:0); catalyst: 1-acyl-sn-glycerol-3-phosphate acyltransferase epsilon (AGPAT5)
4. PA(i-12:0/i-22:0) + Cytidine triphosphate => CDP-DG(i-12:0/i-22:0) + Pyrophosphate; catalyst: Phosphatidate cytidylyltransferase 2 (CDS2); EC 2.7.7.41
5. CDP-DG(i-12:0/i-22:0) + Glycerol 3-phosphate => Cytidine monophosphate + PGP(i-12:0/i-22:0); catalyst: CDP-diacylglycerol--glycerol-3-phosphate 3-phosphatidyltransferase, mitochondrial (PGS1); EC 2.7.8.5
6. Water + PGP(i-12:0/i-22:0) => PG(i-12:0/i-22:0) + Phosphate; catalyst: Phosphatidylglycerophosphatase and protein-tyrosine phosphatase 1 (PTPMT1)
7. PG(i-12:0/i-22:0) + CDP-DG(i-12:0/i-22:0) => Cytidine monophosphate + CL(i-12:0/i-22:0/i-12:0/i-22:0); catalyst: Cardiolipin synthase (CRLS1)

Linked pathways
Glycolysis via Dihydroxyacetone phosphate

Proteins
Phosphatidate cytidylyltransferase 2 (CDS2, O95674); Cardiolipin synthase (CRLS1, Q9UJA2); CDP-diacylglycerol--glycerol-3-phosphate 3-phosphatidyltransferase, mitochondrial (PGS1, Q32NB8); Glycerol-3-phosphate acyltransferase 1, mitochondrial (GPAM, Q9HCL2); Glycerol-3-phosphate dehydrogenase [NAD(+)], cytoplasmic (GPD1, P21695); Phosphatidylglycerophosphatase and protein-tyrosine phosphatase 1 (PTPMT1, Q8WUK0); 1-acyl-sn-glycerol-3-phosphate acyltransferase epsilon (AGPAT5, Q9NUQ2)

Metabolites
CDP-DG(i-12:0/i-22:0); CL(i-12:0/i-22:0/i-12:0/i-22:0); Coenzyme A; Cytidine monophosphate; Cytidine triphosphate; Dihydroxyacetone phosphate; Glycerol 3-phosphate; Hydrogen Ion; Isodocosanoyl-CoA; Isododecanoyl-CoA; LPA(i-12:0/0:0); NAD; NADH; PA(i-12:0/i-22:0); PG(i-12:0/i-22:0); PGP(i-12:0/i-22:0); Phosphate; Pyrophosphate; Water

References
PMID 16678169, PMID 21173190, PMID 22409430, PMID 18238778, PMID 16460752, PMID 24549054, PMID 7772607, PMID 14702039, PMID 17974005